Model Exported from COBRA Toolbox (emilpaulitz/PCM): Lightreactions
Organism: an organism or community that the file does not name
7 reactions and 65 genes.

- H2O, water + Adenosine 5-triphosphate => Adenosine 5-diphosphate + Orthophosphate + H+, proton in the chloroplast. ATP phosphohydrolase (EC 3.6.1.5, 3.6.1.8, 3.6.1.15, 3.6.1.-, 7.1.2.2), encoded by lcl_NC_033797.1_prot_XP_020260491.1_1024 and (lcl_NC_033797.1_prot_XP_020260491.1_1024 or lcl_NC_033803.1_prot_XP_020248380.1_1827).
- Adenosine 5-diphosphate [chloroplast] + Orthophosphate [chloroplast] + 4 H+, proton [thylakoidLumen] <=> H2O, water [chloroplast] + Adenosine 5-triphosphate [chloroplast] + 3 H+, proton [chloroplast]. ATPase_h (EC 3.6.3.14), encoded by atpA_GeneID:33018147_ATP_synthase_CF1_alpha_subunit and AtCg00130 and atpH_GeneID:33018149_ATP_synthase_CF0_subunit_III and atpI_GeneID:33018150_ATP_synthase_CF0_subunit_IV and atpE_GeneID:33018182_ATP_synthase_CF1_epsilon_subunit and atpB_GeneID:33018183_ATP_synthase_CF1_beta_subunit. KEGG R00086.
- 2 H2O, water [chloroplast] + 4 H+, proton [chloroplast] + 4 Photon [chloroplast] + 2 Plastoquinone-9 [chloroplast] => O2, oxygen [chloroplast] + 2 Plastoquinol-9 [chloroplast] + 4 H+, proton [thylakoidLumen]. photosystem II (EC 1.10.3.9), encoded by (psbA_GeneID:33018137_photosystem_II_protein_D1 and psbK_GeneID:33018142_photosystem_II_protein_K and psbI_GeneID:33018143_photosystem_II_protein_I and psbM_GeneID:33018157_photosystem_II_protein_M and psbD_GeneID:33018162_photosystem_II_protein_D2 and psbC_GeneID:33018163_photosystem_II_44_kDa_protein and psbZ_GeneID:33018165_photosystem_II_protein_Z and psbJ_GeneID:33018190_photosystem_II_protein_J and psbL_GeneID:33018191_photosystem_II_protein_L and psbF_GeneID:33018192_photosystem_II_cytochrome_b559_beta_subunit and psbE_GeneID:33018193_photosystem_II_cytochrome_b559_alpha_subunit and (lcl_NC_033800.1_prot_XP_020271588.1_727 or psbB_GeneID:33018204_photosystem_II_CP47_chlorophyll_apoprotein) and psbT_GeneID:33018205_photosystem_II_protein_T and psbN_GeneID:33018206_photosystem_II_protein_N and psbH_GeneID:33018207_photosystem_II_phosphoprotein and At1g06680 and At1g44575 and At1g67740 and At1g79040 and At2g06520 and At2g30570 and At3g21055 and At3g50820 and At4g05180) or (psbA_GeneID:33018137_photosystem_II_protein_D1 and psbK_GeneID:33018142_photosystem_II_protein_K and psbI_GeneID:33018143_photosystem_II_protein_I and psbM_GeneID:33018157_photosystem_II_protein_M and psbD_GeneID:33018162_photosystem_II_protein_D2 and psbC_GeneID:33018163_photosystem_II_44_kDa_protein and psbZ_GeneID:33018165_photosystem_II_protein_Z and psbJ_GeneID:33018190_photosystem_II_protein_J and psbL_GeneID:33018191_photosystem_II_protein_L and psbF_GeneID:33018192_photosystem_II_cytochrome_b559_beta_subunit and psbE_GeneID:33018193_photosystem_II_cytochrome_b559_alpha_subunit and (lcl_NC_033800.1_prot_XP_020271588.1_727 or psbB_GeneID:33018204_photosystem_II_CP47_chlorophyll_apoprotein) and psbT_GeneID:33018205_photosystem_II_protein_T and psbN_GeneID:33018206_photosystem_II_protein_N and psbH_GeneID:33018207_photosystem_II_phosphoprotein and At1g06680 and At1g44575 and At1g67740 and At1g79040 and At2g06520 and At2g30570 and At3g21055 and At3g50820 and At4g21280) or (psbA_GeneID:33018137_photosystem_II_protein_D1 and psbK_GeneID:33018142_photosystem_II_protein_K and psbI_GeneID:33018143_photosystem_II_protein_I and psbM_GeneID:33018157_photosystem_II_protein_M and psbD_GeneID:33018162_photosystem_II_protein_D2 and psbC_GeneID:33018163_photosystem_II_44_kDa_protein and psbZ_GeneID:33018165_photosystem_II_protein_Z and psbJ_GeneID:33018190_photosystem_II_protein_J and psbL_GeneID:33018191_photosystem_II_protein_L and psbF_GeneID:33018192_photosystem_II_cytochrome_b559_beta_subunit and psbE_GeneID:33018193_photosystem_II_cytochrome_b559_alpha_subunit and (lcl_NC_033800.1_prot_XP_020271588.1_727 or psbB_GeneID:33018204_photosystem_II_CP47_chlorophyll_apoprotein) and psbT_GeneID:33018205_photosystem_II_protein_T and psbN_GeneID:33018206_photosystem_II_protein_N and psbH_GeneID:33018207_photosystem_II_phosphoprotein and At1g06680 and At1g44575 and At1g67740 and At1g79040 and At2g06520 and At2g30570 and At3g21055 and At4g05180 and lcl_NC_033794.1_prot_XP_020269717.1_3828) or (psbA_GeneID:33018137_photosystem_II_protein_D1 and psbK_GeneID:33018142_photosystem_II_protein_K and psbI_GeneID:33018143_photosystem_II_protein_I and psbM_GeneID:33018157_photosystem_II_protein_M and psbD_GeneID:33018162_photosystem_II_protein_D2 and psbC_GeneID:33018163_photosystem_II_44_kDa_protein and psbZ_GeneID:33018165_photosystem_II_protein_Z and psbJ_GeneID:33018190_photosystem_II_protein_J and psbL_GeneID:33018191_photosystem_II_protein_L and psbF_GeneID:33018192_photosystem_II_cytochrome_b559_beta_subunit and psbE_GeneID:33018193_photosystem_II_cytochrome_b559_alpha_subunit and (lcl_NC_033800.1_prot_XP_020271588.1_727 or psbB_GeneID:33018204_photosystem_II_CP47_chlorophyll_apoprotein) and psbT_GeneID:33018205_photosystem_II_protein_T and psbN_GeneID:33018206_photosystem_II_protein_N and psbH_GeneID:33018207_photosystem_II_phosphoprotein and At1g06680 and At1g44575 and At1g67740 and At1g79040 and At2g06520 and At2g30570 and At3g21055 and At4g21280 and lcl_NC_033794.1_prot_XP_020269717.1_3828). KEGG R09503.
- 2 H+, proton [chloroplast] + 2 Oxidized plastocyanin [chloroplast] + Plastoquinol-9 [chloroplast] => 2 Reduced plastocyanin [chloroplast] + Plastoquinone-9 [chloroplast] + 4 H+, proton [thylakoidLumen]. Plastoquinol:oxidized-plastocyanin oxidoreductase (EC 7.1.1.6), no gene assigned.
- Oxidized ferredoxin + Photon + Reduced plastocyanin => Reduced ferredoxin + Oxidized plastocyanin in the chloroplast. photosystem I (EC 1.97.1.12), encoded by (psaB_GeneID:33018169_photosystem_I_P700_apoprotein_A2 and psaA_GeneID:33018170_photosystem_I_P700_apoprotein_A1 and psaI_GeneID:33018186_photosystem_I_subunit_VIII and psaJ_GeneID:33018198_photosystem_I_subunit_IX and psaC_GeneID:33018244_photosystem_I_subunit_VII and At1g03130 and At1g08380 and At1g30380 and At1g31330 and At1g52230 and At1g55670 and At2g20260 and At2g46820 and At4g12800 and At5g64040) or (psaB_GeneID:33018169_photosystem_I_P700_apoprotein_A2 and psaA_GeneID:33018170_photosystem_I_P700_apoprotein_A1 and psaI_GeneID:33018186_photosystem_I_subunit_VIII and psaJ_GeneID:33018198_photosystem_I_subunit_IX and psaC_GeneID:33018244_photosystem_I_subunit_VII and At1g03130 and At1g08380 and At1g30380 and At1g31330 and At1g55670 and At2g20260 and At2g46820 and At3g16140 and At4g12800 and At5g64040) or (psaB_GeneID:33018169_photosystem_I_P700_apoprotein_A2 and psaA_GeneID:33018170_photosystem_I_P700_apoprotein_A1 and psaI_GeneID:33018186_photosystem_I_subunit_VIII and psaJ_GeneID:33018198_photosystem_I_subunit_IX and psaC_GeneID:33018244_photosystem_I_subunit_VII and At1g03130 and At1g08380 and At1g30380 and At1g31330 and At1g52230 and At1g55670 and At2g46820 and At4g12800 and At4g28750 and At5g64040) or (psaB_GeneID:33018169_photosystem_I_P700_apoprotein_A2 and psaA_GeneID:33018170_photosystem_I_P700_apoprotein_A1 and psaI_GeneID:33018186_photosystem_I_subunit_VIII and psaJ_GeneID:33018198_photosystem_I_subunit_IX and psaC_GeneID:33018244_photosystem_I_subunit_VII and At1g08380 and At1g30380 and At1g31330 and At1g52230 and At1g55670 and At2g20260 and At2g46820 and lcl_NC_033796.1_prot_XP_020257156.1_2131 and At4g12800 and At5g64040) or (psaB_GeneID:33018169_photosystem_I_P700_apoprotein_A2 and psaA_GeneID:33018170_photosystem_I_P700_apoprotein_A1 and psaI_GeneID:33018186_photosystem_I_subunit_VIII and psaJ_GeneID:33018198_photosystem_I_subunit_IX and psaC_GeneID:33018244_photosystem_I_subunit_VII and At1g03130 and At1g08380 and At1g30380 and At1g31330 and At1g55670 and At2g46820 and At3g16140 and At4g12800 and At4g28750 and At5g64040) or (psaB_GeneID:33018169_photosystem_I_P700_apoprotein_A2 and psaA_GeneID:33018170_photosystem_I_P700_apoprotein_A1 and psaI_GeneID:33018186_photosystem_I_subunit_VIII and psaJ_GeneID:33018198_photosystem_I_subunit_IX and psaC_GeneID:33018244_photosystem_I_subunit_VII and At1g08380 and At1g30380 and At1g31330 and At1g55670 and At2g20260 and At2g46820 and At3g16140 and lcl_NC_033796.1_prot_XP_020257156.1_2131 and At4g12800 and At5g64040) or (psaB_GeneID:33018169_photosystem_I_P700_apoprotein_A2 and psaA_GeneID:33018170_photosystem_I_P700_apoprotein_A1 and psaI_GeneID:33018186_photosystem_I_subunit_VIII and psaJ_GeneID:33018198_photosystem_I_subunit_IX and psaC_GeneID:33018244_photosystem_I_subunit_VII and At1g08380 and At1g30380 and At1g31330 and At1g52230 and At1g55670 and At2g46820 and lcl_NC_033796.1_prot_XP_020257156.1_2131 and At4g12800 and At4g28750 and At5g64040) or (psaB_GeneID:33018169_photosystem_I_P700_apoprotein_A2 and psaA_GeneID:33018170_photosystem_I_P700_apoprotein_A1 and psaI_GeneID:33018186_photosystem_I_subunit_VIII and psaJ_GeneID:33018198_photosystem_I_subunit_IX and psaC_GeneID:33018244_photosystem_I_subunit_VII and At1g08380 and At1g30380 and At1g31330 and At1g55670 and At2g46820 and At3g16140 and lcl_NC_033796.1_prot_XP_020257156.1_2131 and At4g12800 and At4g28750 and At5g64040). KEGG R09542.
- NADP+ + H+, proton + 2 Reduced ferredoxin <=> NADPH + 2 Oxidized ferredoxin in the chloroplast. Ferredoxin:NADP+ oxidoreductase (EC 1.18.1.2), encoded by lcl_NC_033797.1_prot_XP_020260491.1_1024 and (lcl_NC_033797.1_prot_XP_020260491.1_1024 or lcl_NC_033803.1_prot_XP_020248380.1_1827).
- 6 H+, proton [chloroplast] + 2 Reduced ferredoxin [chloroplast] + Plastoquinone-9 [chloroplast] => 2 Oxidized ferredoxin [chloroplast] + Plastoquinol-9 [chloroplast] + 4 H+, proton [thylakoidLumen]. ferredoxin---quinone oxidoreductase (H+-translocating); NDH-1L complex; 7.1.1.10 (EC 7.1.1.-), encoded by lcl_NC_033802.1_prot_XP_020245003.1_478 or lcl_NC_033802.1_prot_XP_020245362.1_1515 or ndhA_GeneID:33018248_NADH_dehydrogenase_subunit_1 or ndhB_GeneID:33018227_NADH_dehydrogenase_subunit_2 or ndhB_GeneID:33018263_NADH_dehydrogenase_subunit_2 or ndhC_GeneID:33018179_NADH_dehydrogenase_subunit_3 or ndhD_GeneID:33018243_NADH or ndhE_GeneID:33018245_NADH_dehydrogenase_subunit_4L or ndhH_GeneID:33018249_NADH_dehydrogenase_subunit_7 or ndhI_GeneID:33018247_NADH_dehydrogenase_subunit_I or ndhJ_GeneID:33018177_NADH_dehydrogenase_subunit_J or ndhK_GeneID:33018178_NADH.

Genes: lcl_NC_033797.1_prot_XP_020260491.1_1024, lcl_NC_033803.1_prot_XP_020248380.1_1827, atpA_GeneID:33018147_ATP_synthase_CF1_alpha_subunit, AtCg00130, atpH_GeneID:33018149_ATP_synthase_CF0_subunit_III, atpI_GeneID:33018150_ATP_synthase_CF0_subunit_IV, atpE_GeneID:33018182_ATP_synthase_CF1_epsilon_subunit, atpB_GeneID:33018183_ATP_synthase_CF1_beta_subunit, psaB_GeneID:33018169_photosystem_I_P700_apoprotein_A2, psaA_GeneID:33018170_photosystem_I_P700_apoprotein_A1, psaI_GeneID:33018186_photosystem_I_subunit_VIII, psaJ_GeneID:33018198_photosystem_I_subunit_IX, psaC_GeneID:33018244_photosystem_I_subunit_VII, At1g03130, At1g08380, At1g30380, At1g31330, At1g52230, At1g55670, At2g20260, At2g46820, At4g12800, At5g64040, At3g16140, At4g28750, lcl_NC_033796.1_prot_XP_020257156.1_2131, psbA_GeneID:33018137_photosystem_II_protein_D1, psbK_GeneID:33018142_photosystem_II_protein_K, psbI_GeneID:33018143_photosystem_II_protein_I, psbM_GeneID:33018157_photosystem_II_protein_M, psbD_GeneID:33018162_photosystem_II_protein_D2, psbC_GeneID:33018163_photosystem_II_44_kDa_protein, psbZ_GeneID:33018165_photosystem_II_protein_Z, psbJ_GeneID:33018190_photosystem_II_protein_J, psbL_GeneID:33018191_photosystem_II_protein_L, psbF_GeneID:33018192_photosystem_II_cytochrome_b559_beta_subunit, psbE_GeneID:33018193_photosystem_II_cytochrome_b559_alpha_subunit, lcl_NC_033800.1_prot_XP_020271588.1_727, psbB_GeneID:33018204_photosystem_II_CP47_chlorophyll_apoprotein, psbT_GeneID:33018205_photosystem_II_protein_T, psbN_GeneID:33018206_photosystem_II_protein_N, psbH_GeneID:33018207_photosystem_II_phosphoprotein, At1g06680, At1g44575, At1g67740, At1g79040, At2g06520, At2g30570, At3g21055, At3g50820, At4g05180, At4g21280, lcl_NC_033794.1_prot_XP_020269717.1_3828, lcl_NC_033802.1_prot_XP_020245003.1_478, lcl_NC_033802.1_prot_XP_020245362.1_1515, ndhA_GeneID:33018248_NADH_dehydrogenase_subunit_1, ndhB_GeneID:33018227_NADH_dehydrogenase_subunit_2, ndhB_GeneID:33018263_NADH_dehydrogenase_subunit_2, ndhC_GeneID:33018179_NADH_dehydrogenase_subunit_3, ndhD_GeneID:33018243_NADH, ndhE_GeneID:33018245_NADH_dehydrogenase_subunit_4L, ndhH_GeneID:33018249_NADH_dehydrogenase_subunit_7, ndhI_GeneID:33018247_NADH_dehydrogenase_subunit_I, ndhJ_GeneID:33018177_NADH_dehydrogenase_subunit_J, ndhK_GeneID:33018178_NADH